Glycolysis and Gluconeogenesis in Staphylococcus aureus subsp. aureus N315
Subsystem of Staphylococcus_aureus_subsp._aureus_N315_SEED_model (yw595/SEED), a genome-scale metabolic model of Staphylococcus aureus subsp. aureus N315. It holds 6 reactions and 7 genes.

reaction | equation | compartment | EC | gene rule | PMID
2-Phospho-D-glycerate hydro-lyase | 2-Phospho-D-glycerate ⇌ H2O + Phosphoenolpyruvate | cytosol | 4.2.1.11 | peg.747 | -
D-Fructose-1,6-bisphosphate 1-phosphohydrolase | H2O + D-fructose-1,6-bisphosphate → Phosphate + H+ + D-fructose-6-phosphate | cytosol | 3.1.3.11 | peg.2389 | -
2-Phospho-D-glycerate 2,3-phosphomutase | 2-Phospho-D-glycerate ⇌ 3-Phosphoglycerate | cytosol | 5.4.2.4 | (peg.2289) or (peg.746) | -
ATP:3-phospho-D-glycerate 1-phosphotransferase | ATP + H+ + 3-Phosphoglycerate ⇌ ADP + 1,3-Bisphospho-D-glycerate | cytosol | 2.7.2.3 | peg.744 | -
D-Glyceraldehyde-3-phosphate:NAD+ oxidoreductase(phosphorylating) | NAD + Phosphate + Glyceraldehyde3-phosphate ⇌ NADH + 1,3-Bisphospho-D-glycerate | cytosol | 1.2.1.13 | peg.743 | -
D-Glyceraldehyde-3-phosphate:NADP+ oxidoreductase(phosphorylating) | NADPH + 1,3-Bisphospho-D-glycerate → NADP + Phosphate + Glyceraldehyde3-phosphate | cytosol | 1.2.1.12 | peg.1560 | -